Glycolysis / Gluconeogenesis in Escherichia coli (genome 562.61462)
Subsystem of BiGGr 562_61462, a genome-scale metabolic model of Escherichia coli (genome 562.61462). It holds 18 reactions and 32 genes.
The model file names no subsystems; reactions are grouped by the subsystem or pathway that their identifiers have in BiGG, VMH, KEGG or MetaCyc, so a group may be only a fragment of its pathway.

- D-glucopyranose 1-phosphate(2-) + H2O → D-glucopyranose + phosphate in the cytosol. Glucose-1-phosphatase (EC 3.1.3.10), encoded by NKLFFJBJ_02682 or NKLFFJBJ_04438 or NKLFFJBJ_04237.
- ATP(4-) + D-glucopyranose → ADP(3-) + D-glucopyranose 6-phosphate(2-) + hydron in the cytosol. hexokinase (D-glucose:ATP) (EC 2.7.1.1, 2.7.1.2), encoded by NKLFFJBJ_02792.
- ADP(3-) + hydron + phosphonatoenolpyruvate → ATP(4-) + pyruvate in the cytosol. pyruvate kinase (EC 2.7.1.40), encoded by NKLFFJBJ_02199 or NKLFFJBJ_02011.
- ATP(4-) + D-glucopyranose 1-phosphate(2-) + hydron → ADP alpha-D-glucoside(2-) + diphosphate(3-) in the cytosol. glucose-1-phosphate adenylyltransferase (EC 2.7.7.27), encoded by NKLFFJBJ_03888.
- ATP(4-) + H2O + pyruvate → adenosine 5'-monophosphate(2-) + 2 hydron + phosphonatoenolpyruvate + phosphate in the cytosol. phosphoenolpyruvate synthase (EC 2.7.9.2), encoded by NKLFFJBJ_02039.
- glyceraldehyde 3-phosphate(2-) + NAD(1-) + phosphate ⇌ 3-phosphonato-D-glyceroyl phosphate(4-) + hydron + NADH(2-) in the cytosol. glyceraldehyde-3-phosphate dehydrogenase (EC 1.2.1.12, 1.2.1.59), encoded by NKLFFJBJ_02122 or NKLFFJBJ_01752.
- 3-phosphonato-D-glycerate(3-) + ATP(4-) ⇌ 3-phosphonato-D-glyceroyl phosphate(4-) + ADP(3-) in the cytosol. phosphoglycerate kinase (EC 2.7.2.3), encoded by NKLFFJBJ_03351.
- 2-phosphonato-D-glycerate(3-) ⇌ H2O + phosphonatoenolpyruvate in the cytosol. enolase (EC 4.2.1.11), encoded by NKLFFJBJ_03211.
- ATP(4-) + beta-D-fructofuranose 6-phosphate(2-) → ADP(3-) + beta-D-fructofuranose 1,6-bisphosphate(4-) + hydron in the cytosol. phosphofructokinase (EC 2.7.1.11), encoded by NKLFFJBJ_04470 or NKLFFJBJ_02060.
- beta-D-fructofuranose 1,6-bisphosphate(4-) + H2O → beta-D-fructofuranose 6-phosphate(2-) + phosphate in the cytosol. fructose-bisphosphatase (EC 3.1.3.11), encoded by NKLFFJBJ_04826 or NKLFFJBJ_04479 or NKLFFJBJ_03361 or NKLFFJBJ_04237.
- D-glucopyranose 6-phosphate(2-) ⇌ beta-D-fructofuranose 6-phosphate(2-) in the cytosol. glucose-6-phosphate isomerase (EC 5.3.1.9), encoded by NKLFFJBJ_04591.
- beta-D-fructofuranose 6-phosphate(2-) ⇌ dihydroxyacetone + glyceraldehyde 3-phosphate(2-) in the cytosol. fructose 6-phosphate aldolase (EC 4.1.2), encoded by NKLFFJBJ_01061 or NKLFFJBJ_04504.
- beta-D-fructofuranose 1,6-bisphosphate(4-) ⇌ glycerone phosphate(2-) + glyceraldehyde 3-phosphate(2-) in the cytosol. fructose-bisphosphate aldolase (EC 4.1.2.13), encoded by NKLFFJBJ_03350 or NKLFFJBJ_02476.
- glycerone phosphate(2-) ⇌ glyceraldehyde 3-phosphate(2-) in the cytosol. triose-phosphate isomerase (EC 5.3.1.1), encoded by NKLFFJBJ_04473.
- coenzyme A(4-) + NAD(1-) + pyruvate → acetyl-CoA(4-) + CO2 + NADH(2-) in the cytosol. pyruvate dehydrogenase (EC 1.2.1, 1.2.1.51, 1.2.4.1), encoded by NKLFFJBJ_00278 and NKLFFJBJ_00279 and NKLFFJBJ_00277.
- D-glucopyranose 6-phosphate(2-) + H2O → D-glucopyranose + phosphate in the cytosol. glucose-6-phosphate phosphatase (EC 3.1.3.58, 3.1.3.9), encoded by NKLFFJBJ_01058 or NKLFFJBJ_04373 or NKLFFJBJ_02682.
- D-glucopyranose 1-phosphate(2-) + H2O → D-glucopyranose + phosphate in the periplasm. Glucose-1-phosphatase (EC 3.1.3.10), encoded by NKLFFJBJ_01245 or NKLFFJBJ_00545.
- 2-phosphonato-D-glycerate(3-) ⇌ 3-phosphonato-D-glycerate(3-) in the cytosol. phosphoglycerate mutase (EC 5.4.2.1, 5.4.2.11, 5.4.2.12), encoded by NKLFFJBJ_00930 or NKLFFJBJ_04129.